One subsystem of Path2Models BMID000000141420, a genome-scale metabolic model of Pseudonocardia dioxanivorans (strain ATCC 55486 / DSM 44775 / JCM 13855 / CB1190): 42 reactions and 174 genes.
The model assigns no subsystems; reactions are grouped by the KEGG pathway of their KEGG reaction, so a group may be only a fragment of its pathway. Arrows are two-way because the pipeline did not curate directions.

1. Acetyl-CoA:acetyl-CoA C-acetyltransferase, EC 2.3.1.16, 2.3.1.9
   CoA + acetoacetyl-CoA(4-) ⇌ 2 acetyl-CoA(4-)  (intracellular)
   Genes: Psed_0648 or Psed_0932 or Psed_1715 or Psed_3737 or Psed_6148 or Psed_6174 or Psed_6777

2. Succinyl-CoA:acetyl-CoA C-acyltransferase, EC 2.3.1.-, 2.3.1.16, 2.3.1.174
   CoA + 3-oxoadipyl-CoA(5-) ⇌ acetyl-CoA(4-) + succinyl-CoA(5-)  (intracellular)
   Genes: Psed_1553 or Psed_2572 or Psed_2633 or Psed_4000 or Psed_4924 or Psed_5500

3. acetaldehyde:NAD+ oxidoreductase (CoA-acetylating), EC 1.2.1.10
   H(+) + NADH(2-) + acetyl-CoA(4-) ⇌ CoA + acetaldehyde + NAD(+)  (intracellular)
   Genes: Psed_4178 or MetaCyc_GHMF_6972_MONOMER or MetaCyc_GHMF_1409_MONOMER or MetaCyc_GHMF_1735_MONOMER or MetaCyc_GHMF_1927_MONOMER or MetaCyc_GHMF_2196_MONOMER or MetaCyc_GHMF_2545_MONOMER or MetaCyc_GHMF_2122_MONOMER or MetaCyc_GHMF_4218_MONOMER

4. 4-hydroxy-2-oxopentanoate pyruvate-lyase (acetaldehyde-forming), EC 4.1.3.39
   pyruvate + acetaldehyde ⇌ 4-hydroxy-2-oxopentanoate  (intracellular)
   Genes: Psed_4179 or MetaCyc_GHMF_4219_MONOMER

5. R02601, EC 4.2.1.-, 4.2.1.80
   H2O + 2-Hydroxy-2,4-pentadienoate ⇌ 4-hydroxy-2-oxopentanoate  (intracellular)
   Genes: MetaCyc_GHMF_2558_MONOMER or MetaCyc_GHMF_2559_MONOMER or MetaCyc_GHMF_4326_MONOMER or MetaCyc_GHMF_4334_MONOMER

6. benzene,NADH:oxygene 1,2-oxidoreductase, EC 1.14.12.3
   H(+) + NADH(2-) + benzene + dioxygen ⇌ cis-1,2-dihydrobenzene-1,2-diol + NAD(+)  (intracellular)
   Genes: Psed_0810 or Psed_1441 or Psed_4208

7. phenol hydroxylase, EC 1.14.13.-
   H2O + phenol + NAD(+) ⇌ H(+) + NADH(2-) + benzene + dioxygen  (intracellular)
   Genes: Psed_0766 or Psed_0767 or Psed_0768 or Psed_0769 or Psed_0770

8. phenol hydroxylase, EC 1.14.13.-, 1.14.13.29, 1.14.13.7
   H(+) + NADH(2-) + phenol + dioxygen ⇌ catechol + H2O + NAD(+)  (intracellular)
   Genes: Psed_0766 or Psed_0767 or Psed_0768 or Psed_0769 or Psed_0770

9. Catechol:oxygen 1,2-oxidoreductase(decyclizing), EC 1.13.11.1
   2 H(+) + cis,cis-muconate ⇌ catechol + dioxygen  (intracellular)
   Genes: Psed_0764 or Psed_2225 or Psed_6065 or MetaCyc_GHMF_782_MONOMER or MetaCyc_GHMF_3129_MONOMER or MetaCyc_GHMF_6118_MONOMER

10. Catechol:oxygen 2,3-oxidoreductase (decyclizing), EC 1.13.11.2
   H(+) + 2-Hydroxymuconate semialdehyde ⇌ H(+) + catechol + dioxygen  (intracellular)
   Genes: Psed_2527 or Psed_2528 or MetaCyc_GHMF_2562_MONOMER or MetaCyc_GHMF_2563_MONOMER

11. Benzene-1,2,4-triol:oxygen 1,2-oxidoreductase (decyclizing), EC 1.13.11.37
   2 H(+) + maleylacetate ⇌ dioxygen + benzene-1,2,4-triol  (intracellular)
   Genes: Psed_4969 or MetaCyc_GHMF_2260_MONOMER or MetaCyc_GHMF_2315_MONOMER or MetaCyc_GHMF_5016_MONOMER or MetaCyc_GHMF_6433_MONOMER

12. 4-hydroxybenzoate,NADPH:oxygen oxidoreductase (3-hydroxylating), EC 1.14.13.2, 1.14.13.33
   H2O + 3,4-dihydroxybenzoate + NADP(+) ⇌ H(+) + 4-hydroxybenzoate + dioxygen + NADPH  (intracellular)
   Genes: Psed_1564 or MetaCyc_GHMF_1589_MONOMER

13. 4-hydroxybenzoate,NADH:oxygen oxidoreductase (3-hydroxylating), EC 1.14.13.33
   H2O + 3,4-dihydroxybenzoate + NAD(+) ⇌ H(+) + NADH(2-) + 4-hydroxybenzoate + dioxygen  (intracellular)
   Genes: Psed_1564

14. 4-Hydroxybenzoate:CoA ligase (AMP-forming), EC 6.2.1.27
   diphosphate(3-) + AMP + 4-hydroxybenzoyl-CoA(4-) ⇌ CoA + 4-hydroxybenzoate + ATP  (intracellular)
   Genes: MetaCyc_GHMF_4143_MONOMER

15. R05582, EC 1.1.1.-
   H(+) + NADH(2-) + 2-ketocyclohexane-1-carboxyl-CoA ⇌ 2-hydroxy-cyclohexane-1-carboxyl-CoA + NAD(+)  (intracellular)
   Genes: Psed_4094

16. R05621, EC 1.14.12.10
   H(+) + NADH(2-) + benzoate + dioxygen ⇌ (1R,6S)-1,6-dihydroxycyclohexa-2,4-diene-1-carboxylate + NAD(+)  (intracellular)
   Genes: Psed_4287

17. R05622, EC 1.14.12.10
   H(+) + benzoate + dioxygen + NADPH ⇌ (1R,6S)-1,6-dihydroxycyclohexa-2,4-diene-1-carboxylate + NADP(+)  (intracellular)
   Genes: Psed_4287

18. (S)-3-Hydroxybutanoyl-CoA:NADP+ oxidoreductase, EC 1.1.1.157, 1.1.1.35
   H(+) + acetoacetyl-CoA(4-) + NADPH ⇌ (S)-3-hydroxybutanoyl-CoA(4-) + NADP(+)  (intracellular)
   Genes: Psed_1710 or Psed_0649 or Psed_6773

19. (S)-3-Hydroxybutanoyl-CoA hydro-lyase, EC 4.2.1.-, 4.2.1.116, 4.2.1.17, 4.2.1.55
   H2O + crotonoyl-CoA(4-) ⇌ (S)-3-hydroxybutanoyl-CoA(4-)  (intracellular)
   Genes: Psed_0649 or Psed_1344 or Psed_1735 or Psed_3213 or Psed_4414 or Psed_4539 or Psed_5548 or Psed_6217 or Psed_6333 or MetaCyc_GHMF_6828_MONOMER or MetaCyc_GHMF_6850_MONOMER or MetaCyc_GHMF_301_MONOMER or MetaCyc_GHMF_515_MONOMER or MetaCyc_GHMF_528_MONOMER or MetaCyc_GHMF_660_MONOMER or MetaCyc_GHMF_1368_MONOMER or MetaCyc_GHMF_1631_MONOMER or MetaCyc_GHMF_1633_MONOMER or MetaCyc_GHMF_1724_MONOMER or MetaCyc_GHMF_1761_MONOMER or MetaCyc_GHMF_2096_MONOMER or MetaCyc_GHMF_2097_MONOMER or MetaCyc_GHMF_2481_MONOMER or MetaCyc_GHMF_2538_MONOMER or MetaCyc_GHMF_2609_MONOMER or MetaCyc_GHMF_2656_MONOMER or MetaCyc_GHMF_2711_MONOMER or MetaCyc_GHMF_2733_MONOMER or MetaCyc_GHMF_3249_MONOMER or MetaCyc_GHMF_3422_MONOMER or MetaCyc_GHMF_4564_MONOMER or MetaCyc_GHMF_4582_MONOMER or MetaCyc_GHMF_4952_MONOMER or MetaCyc_GHMF_4989_MONOMER or MetaCyc_GHMF_5028_MONOMER or MetaCyc_GHMF_5219_MONOMER or MetaCyc_GHMF_5329_MONOMER or MetaCyc_GHMF_5602_MONOMER or MetaCyc_GHMF_5986_MONOMER or MetaCyc_GHMF_6387_MONOMER or MetaCyc_GHMF_6516_MONOMER

20. 3-oxoadipate:NADP+ oxidoreductase, EC 1.3.1.32
   H(+) + maleylacetate + NADPH ⇌ NADP(+) + 3-oxoadipate  (intracellular)
   Genes: MetaCyc_GHMF_683_MONOMER or MetaCyc_GHMF_2259_MONOMER or MetaCyc_GHMF_2307_MONOMER or MetaCyc_GHMF_3060_MONOMER or MetaCyc_GHMF_4481_MONOMER or MetaCyc_GHMF_4482_MONOMER

21. 4-carboxymethylbut-3-en-4-olide enol-lactonohydrolase, EC 3.1.1.24
   H2O + 5-oxo-4,5-dihydro-2-furylacetate ⇌ H(+) + 3-oxoadipate  (intracellular)
   Genes: Psed_5053 or Psed_6052 or Psed_6649 or MetaCyc_GHMF_6105_MONOMER or MetaCyc_GHMF_6705_MONOMER

22. Succinyl-CoA:3-oxoadipate CoA-transferase, EC 2.8.3.6
   3-oxoadipate + succinyl-CoA(5-) ⇌ 3-oxoadipyl-CoA(5-) + succinate(2-)  (intracellular)
   Genes: Psed_0777 or Psed_0778

23. 2-Hydroxymuconate semialdehyde:NAD+ 6-oxidoreductase, EC 1.2.1.-, 1.2.1.32, 1.2.1.85
   2-Hydroxymuconate semialdehyde + H2O + NAD(+) ⇌ H(+) + NADH(2-) + (3E)-2-oxohex-3-enedioate  (intracellular)
   Genes: Psed_2510 or MetaCyc_GHMF_2545_MONOMER

24. R03966, EC 5.3.2.-, 5.3.2.6
   (3E)-2-oxohex-3-enedioate ⇌ (3E)-2-oxohex-3-enedioate  (intracellular)
   Genes: Psed_2522 or Psed_4291 or Psed_5586 or MetaCyc_GHMF_2308_MONOMER or MetaCyc_GHMF_2546_MONOMER or MetaCyc_GHMF_2557_MONOMER or MetaCyc_GHMF_4332_MONOMER or MetaCyc_GHMF_5640_MONOMER or MetaCyc_GHMF_6027_MONOMER

25. 4-Oxalocrotonate carboxy-lyase, EC 4.1.1.77
   H(+) + (3E)-2-oxohex-3-enedioate ⇌ CO(2) + 2-Hydroxy-2,4-pentadienoate  (intracellular)
   Genes: Psed_4292 or MetaCyc_GHMF_4333_MONOMER

26. 2-hydroxymuconate-semialdehyde formylhydrolase, EC 3.7.1.9
   2-Hydroxymuconate semialdehyde + H2O ⇌ H(+) + formate + 2-Hydroxy-2,4-pentadienoate  (intracellular)
   Genes: MetaCyc_GHMF_6087_MONOMER

27. 4-Carboxymuconolactone carboxy-lyase, EC 4.1.1.44
   H(+) + 2-(carboxylatomethyl)-5-oxo-2,5-dihydro-2-furoate(2-) ⇌ CO(2) + 5-oxo-4,5-dihydro-2-furylacetate  (intracellular)
   Genes: Psed_0123 or Psed_1521 or Psed_3744 or Psed_6460 or MetaCyc_GHMF_126_MONOMER or MetaCyc_GHMF_267_MONOMER or MetaCyc_GHMF_1320_MONOMER or MetaCyc_GHMF_1545_MONOMER or MetaCyc_GHMF_1599_MONOMER or MetaCyc_GHMF_2278_MONOMER or MetaCyc_GHMF_2590_MONOMER or MetaCyc_GHMF_2611_MONOMER or MetaCyc_GHMF_3595_MONOMER or MetaCyc_GHMF_3765_MONOMER or MetaCyc_GHMF_3779_MONOMER or MetaCyc_GHMF_5917_MONOMER or MetaCyc_GHMF_6514_MONOMER

28. 5-oxo-2,5-dihydrofuran-2-acetate delta3-delat2-isomerase, EC 5.3.3.4
   5-oxo-2,5-dihydro-2-furylacetate ⇌ 5-oxo-4,5-dihydro-2-furylacetate  (intracellular)
   Genes: Psed_0763 or Psed_3704 or Psed_6063 or MetaCyc_GHMF_3739_MONOMER or MetaCyc_GHMF_781_MONOMER or MetaCyc_GHMF_3131_MONOMER or MetaCyc_GHMF_6116_MONOMER

29. Glutaconyl-1-CoA carboxy-lyase, EC 1.3.8.6, 4.1.1.70
   H(+) + trans-glutaconyl-CoA ⇌ CO(2) + crotonoyl-CoA(4-)  (intracellular)
   Genes: MetaCyc_GHMF_566_MONOMER

30. 2,3-dihydroxybenzenesulfonate 2,3-dioxygenase, EC 1.13.11.2
   H2O + 2,3-dihydroxybenzenesulfonate + dioxygen ⇌ 2 H(+) + (3E)-2-oxohex-3-enedioate + HSO(3)(-)  (intracellular)
   Genes: Psed_2527 or Psed_2528 or MetaCyc_GHMF_2562_MONOMER or MetaCyc_GHMF_2563_MONOMER

31. Protocatechuate:oxygen 3,4-oxidoreductase (decyclizing), EC 1.13.11.3
   2 H(+) + 3-carboxy-cis,cis-muconate(3-) ⇌ 3,4-dihydroxybenzoate + dioxygen  (intracellular)
   Genes: Psed_1565 or Psed_1566 or MetaCyc_GHMF_1590_MONOMER or MetaCyc_GHMF_1591_MONOMER

32. Protocatechuate:oxygen 4,5-oxidoreductase (decyclizing), EC 1.13.11.8
   H(+) + 4-Carboxy-2-hydroxymuconate semialdehyde ⇌ 3,4-dihydroxybenzoate + dioxygen  (intracellular)
   Genes: Psed_2465 or Psed_2466 or Psed_6533 or MetaCyc_GHMF_2501_MONOMER

33. R04399, EC 4.2.1.-, 4.2.1.83
   (1E)-4-oxobut-1-ene-1,2,4-tricarboxylate + H2O ⇌ 2-hydroxy-4-oxobutane-1,2,4-tricarboxylate  (intracellular)
   Genes: Psed_3700

34. 4-carboxy-4-hydroxy-2-oxoadipate oxaloacetate-lyase (pyruvate-forming), EC 4.1.3.17, 4.1.3.-
   pyruvate + oxaloacetate ⇌ 2-hydroxy-4-oxobutane-1,2,4-tricarboxylate  (intracellular)
   Genes: Psed_3699

35. 4-hydroxy-4-methyl-2-oxoglutarate pyruvate-lyase (pyruvate-forming), EC 4.1.3.17
   2 pyruvate ⇌ 4-hydroxy-4-methyl-2-oxoglutarate(2-)  (intracellular)
   Genes: Psed_3699

36. 2-Carboxy-2,5-dihydro-5-oxofuran-2-acetate lyase (decyclizing), EC 5.5.1.2
   H(+) + 3-carboxy-cis,cis-muconate(3-) ⇌ 2-(carboxylatomethyl)-5-oxo-2,5-dihydro-2-furoate(2-)  (intracellular)
   Genes: Psed_2746 or MetaCyc_GHMF_2781_MONOMER

37. R05619, EC 1.3.-.-
   AH2 + cyclohex-1-ene-1-carboxyl-CoA ⇌ cyclohexane-1-carboxyl-CoA + an oxidized electron acceptor  (intracellular)
   Genes: Psed_4099

38. R05620, EC 6.2.1.-
   diphosphate(3-) + AMP + cyclohexane-1-carboxyl-CoA ⇌ CoA + ATP + cyclohexanecarboxylate  (intracellular)
   Genes: Psed_4095

39. 2,5-Dihydro-5-oxofuran-2-acetate lyase (decyclizing), EC 5.5.1.1
   H(+) + cis,cis-muconate ⇌ 5-oxo-2,5-dihydro-2-furylacetate  (intracellular)
   Genes: Psed_0821 or Psed_3094 or Psed_6064 or MetaCyc_GHMF_783_MONOMER or MetaCyc_GHMF_841_MONOMER or MetaCyc_GHMF_3130_MONOMER or MetaCyc_GHMF_6117_MONOMER

40. 2-Hydroxy-2-hydropyrone-4,6-dicarboxylate lyase (decyclizing), EC 5.5.1.1
   4-carboxy-2-hydroxymuconate semialdehyde hemiacetal ⇌ 4-Carboxy-2-hydroxymuconate semialdehyde  (intracellular)

41. benzoyl-CoA:acceptor oxidoreductase, EC 1.3.7.9
   2 H(+) + reduced ferredoxin + 4-hydroxybenzoyl-CoA(4-) ⇌ oxidized ferredoxin + H2O + benzoyl-CoA  (intracellular)

42. benzoate:CoA ligase (AMP-forming), EC 6.2.1.25
   diphosphate(3-) + AMP + benzoyl-CoA ⇌ CoA + benzoate + ATP  (intracellular)
   Genes: Psed_1491 or MetaCyc_GHMF_1515_MONOMER or MetaCyc_GHMF_4287_MONOMER

Genes: Psed_0649, Psed_1344, Psed_1735, Psed_3213, Psed_4414, Psed_4539, Psed_5548, Psed_6217, Psed_6333, MetaCyc_GHMF_6828_MONOMER, MetaCyc_GHMF_6850_MONOMER, MetaCyc_GHMF_301_MONOMER, MetaCyc_GHMF_515_MONOMER, MetaCyc_GHMF_528_MONOMER, MetaCyc_GHMF_660_MONOMER, MetaCyc_GHMF_1368_MONOMER, MetaCyc_GHMF_1631_MONOMER, MetaCyc_GHMF_1633_MONOMER, MetaCyc_GHMF_1724_MONOMER, MetaCyc_GHMF_1761_MONOMER, MetaCyc_GHMF_2096_MONOMER, MetaCyc_GHMF_2097_MONOMER, MetaCyc_GHMF_2481_MONOMER, MetaCyc_GHMF_2538_MONOMER, MetaCyc_GHMF_2609_MONOMER, MetaCyc_GHMF_2656_MONOMER, MetaCyc_GHMF_2711_MONOMER, MetaCyc_GHMF_2733_MONOMER, MetaCyc_GHMF_3249_MONOMER, MetaCyc_GHMF_3422_MONOMER, MetaCyc_GHMF_4564_MONOMER, MetaCyc_GHMF_4582_MONOMER, MetaCyc_GHMF_4952_MONOMER, MetaCyc_GHMF_4989_MONOMER, MetaCyc_GHMF_5028_MONOMER, MetaCyc_GHMF_5219_MONOMER, MetaCyc_GHMF_5329_MONOMER, MetaCyc_GHMF_5602_MONOMER, MetaCyc_GHMF_5986_MONOMER, MetaCyc_GHMF_6387_MONOMER, MetaCyc_GHMF_6516_MONOMER, Psed_0648, Psed_0932, Psed_1715, Psed_3737, Psed_6148, Psed_6174, Psed_6777, Psed_4179, MetaCyc_GHMF_4219_MONOMER, Psed_0810, Psed_1441, Psed_4208, Psed_4969, MetaCyc_GHMF_2260_MONOMER, MetaCyc_GHMF_2315_MONOMER, MetaCyc_GHMF_5016_MONOMER, MetaCyc_GHMF_6433_MONOMER, Psed_0766, Psed_0767, Psed_0768, Psed_0769, Psed_0770, Psed_1564, MetaCyc_GHMF_1589_MONOMER, Psed_1565, Psed_1566, MetaCyc_GHMF_1590_MONOMER, MetaCyc_GHMF_1591_MONOMER, Psed_2465, Psed_2466, Psed_6533, MetaCyc_GHMF_2501_MONOMER, Psed_3700, Psed_3699, Psed_2746, MetaCyc_GHMF_2781_MONOMER, Psed_0123, Psed_1521, Psed_3744, Psed_6460, MetaCyc_GHMF_126_MONOMER, MetaCyc_GHMF_267_MONOMER, MetaCyc_GHMF_1320_MONOMER, MetaCyc_GHMF_1545_MONOMER, MetaCyc_GHMF_1599_MONOMER, MetaCyc_GHMF_2278_MONOMER, MetaCyc_GHMF_2590_MONOMER, MetaCyc_GHMF_2611_MONOMER, MetaCyc_GHMF_3595_MONOMER, MetaCyc_GHMF_3765_MONOMER, MetaCyc_GHMF_3779_MONOMER, MetaCyc_GHMF_5917_MONOMER, MetaCyc_GHMF_6514_MONOMER, Psed_1491, MetaCyc_GHMF_1515_MONOMER, MetaCyc_GHMF_4287_MONOMER, Psed_4094, Psed_4099, Psed_4095, Psed_1710, Psed_6773, Psed_1553, Psed_2572, Psed_2633, Psed_4000, Psed_4924, Psed_5500, Psed_5053, Psed_6052, Psed_6649, MetaCyc_GHMF_6105_MONOMER, MetaCyc_GHMF_6705_MONOMER, Psed_0763, Psed_3704, Psed_6063, MetaCyc_GHMF_3739_MONOMER, MetaCyc_GHMF_781_MONOMER, MetaCyc_GHMF_3131_MONOMER, MetaCyc_GHMF_6116_MONOMER, Psed_0821, Psed_3094, Psed_6064, MetaCyc_GHMF_783_MONOMER, MetaCyc_GHMF_841_MONOMER, MetaCyc_GHMF_3130_MONOMER, MetaCyc_GHMF_6117_MONOMER, Psed_0764, Psed_2225, Psed_6065, MetaCyc_GHMF_782_MONOMER, MetaCyc_GHMF_3129_MONOMER, MetaCyc_GHMF_6118_MONOMER, Psed_4287, Psed_0777, Psed_0778, Psed_2527, Psed_2528, MetaCyc_GHMF_2562_MONOMER, MetaCyc_GHMF_2563_MONOMER, Psed_2522, Psed_4291, Psed_5586, MetaCyc_GHMF_2308_MONOMER, MetaCyc_GHMF_2546_MONOMER, MetaCyc_GHMF_2557_MONOMER, MetaCyc_GHMF_4332_MONOMER, MetaCyc_GHMF_5640_MONOMER, MetaCyc_GHMF_6027_MONOMER, Psed_2510, MetaCyc_GHMF_2545_MONOMER, Psed_4292, MetaCyc_GHMF_4333_MONOMER, Psed_4178, MetaCyc_GHMF_6972_MONOMER, MetaCyc_GHMF_1409_MONOMER, MetaCyc_GHMF_1735_MONOMER, MetaCyc_GHMF_1927_MONOMER, MetaCyc_GHMF_2196_MONOMER, MetaCyc_GHMF_2122_MONOMER, MetaCyc_GHMF_4218_MONOMER, MetaCyc_GHMF_683_MONOMER, MetaCyc_GHMF_2259_MONOMER, MetaCyc_GHMF_2307_MONOMER, MetaCyc_GHMF_3060_MONOMER, MetaCyc_GHMF_4481_MONOMER, MetaCyc_GHMF_4482_MONOMER, MetaCyc_GHMF_2558_MONOMER, MetaCyc_GHMF_2559_MONOMER, MetaCyc_GHMF_4326_MONOMER, MetaCyc_GHMF_4334_MONOMER, MetaCyc_GHMF_4143_MONOMER, MetaCyc_GHMF_566_MONOMER, MetaCyc_GHMF_6087_MONOMER

Subsystem: Benzoate degradation